zebraGEM2_model (sysbiolux/IDARE-QuickStart): Blood Group Biosynthesis
Organism: an organism or community that the file does not name
5 reactions and 15 genes.
The model file names no subsystems; reactions are grouped by the subsystem or pathway that their identifiers have in BiGG, VMH, KEGG or MetaCyc, so a group may be only a fragment of its pathway.

1. [Golgi membrane]
   (Gal)1 (Glc)1 (GlcNAc)1 (Cer)1 + UDPgalactose -> Gal14acglcgalgluside hs g + UDP  (Golgi apparatus lumen)
   Genes: b4galt4 or b4galt1 or si:dkey-199f5.8 or b4galt3 or b4galt1l or b4galt2

2. [Golgi membrane]
   (Gal)1 (Glc)1 (GlcNAc)1 (Cer)1 + UDPgalactose -> Galacglcgalgluside hs g + UDP  (Golgi apparatus lumen)
   Genes: b3galt2 or b3galt1a or LOC565422 or b3galt1b or zgc:194330 or si:ch73-195i19.3 or LOC100331460 or LOC100333524

3. [Golgi membrane]
   N-Acetyl-D-glucosaminyl-1,3-beta-D-galactosyl-1,4-N-acetyl-beta-D-glucosaminyl-1,3-beta-D-galactosyl-1,4-beta-D-glucosylceramide + UDPgalactose -> [(Gal)3 (Glc)1 (GlcNAc)2 (Cer)1'] + UDP  (Golgi apparatus lumen)
   Genes: b4galt4 or b4galt1 or si:dkey-199f5.8 or b4galt3 or b4galt1l

4. [Golgi]
   [(Gal)4 (Glc)1 (GlcNAc)3 (LFuc)2 (Cer)1'] + GDP-L-fucose -> [(Gal)4 (Glc)1 (GlcNAc)3 (LFuc)3 (Cer)1'] + GDP  (Golgi apparatus lumen)
   Genes: fut9a

5. [Golgi]
   [(Gal)3 (Glc)1 (GlcNAc)2 (LFuc)2 (Cer)1'] + GDP-L-fucose -> [(Gal)3 (Glc)1 (GlcNAc)2 (LFuc)3 (Cer)1'] + GDP  (Golgi apparatus lumen)
   Genes: fut9a

Genes: b4galt4, b4galt1, si:dkey-199f5.8, b4galt3, b4galt1l, b4galt2, b3galt2, b3galt1a, LOC565422, b3galt1b, zgc:194330, si:ch73-195i19.3, LOC100331460, LOC100333524, fut9a